Pathway: Sulfur cycle - Acinetobacter corruptisaponis
KEGG pathway acot01320
Organism: Acinetobacter corruptisaponis (Prokaryotes > Bacteria > other Gammaproteobacteria > Acinetobacter)
Projected from a reference pathway through KEGG orthologs, so not all of it need apply to this organism.
Only part of this genome's gene assignments is listed here.
Class: Pathway map

Sulfur is one of the six most common chemical elements CHNOPS that constitute living organisms. This map shows a biogeochemical cycle of sulfur compounds and how different microorganisms are responsible for chemical transformations under different environments including atmospheric, hydrospheric and lithospheric environments. Details of chemical reactions and responsible enzymes are shown in map00920 for Sulfur metabolism. Here chemical transformations are represented by KEGG modules, including sulfur reduction from elemental sulfur to hydrogen sulfide by sulfur-reducing bacteria and archaea, sulfide oxidation from hydrogen sulfide to elemental sulfur by sulfur-oxidizing phototrophs, sulfur oxidataion from thiosulfate to sulfate by sulfur-oxidizing chemotrophs, dissimilatory sulfate reduction by sulfate-reducing bacteria and archaea, and assimilatory sulfate reduction by both prokaryotes and eukaryotes excluding animals.

Reactions:
* Sulfate => Adenylyl sulfate. ATP + Sulfate <=> Diphosphate + Adenylyl sulfate (R00529, EC 2.7.7.4). Catalysed by sulfate adenylyltransferase subunit 1: cysN (QLH32_04485); sulfate adenylyltransferase subunit 2: cysD (QLH32_04490).
* Hydrogen sulfide => L-Cysteine. O-Acetyl-L-serine + Hydrogen sulfide <=> L-Cysteine + Acetate (R00897, EC 2.5.1.47). Catalysed by cysteine synthase: cysK (QLH32_09890).

Modules complete in this genome:
* Cysteine biosynthesis, serine => cysteine (M00021)
